One subsystem of 376_genome (pavan-kumar-s/community_modelling), a genome-scale metabolic model of an organism or community that the file does not name: 3 reactions and 1 gene.

1. S-Adenosyl-L-methionine:ethanolamine-phosphate N-methyltransferase, EC 2.1.1.103
   S-Adenosyl-L-methionine + Phosphoethanolamine ⇌ H+ + S-Adenosyl-homocysteine + N-Methylethanolamine phosphate  (cytosol)
   Genes: NODE_3_37129_37860
   KEGG R02037; MetaNetX MNXR105345

2. S-Adenosyl-L-methionine:phosphodimethylethanolamine N-methyltransferase, EC 2.1.1.103
   H+ + S-Adenosyl-homocysteine + Phosphocholine → S-Adenosyl-L-methionine + Phosphodimethylethanolamine  (cytosol)
   Genes: NODE_3_37129_37860
   KEGG R06869; MetaNetX MNXR105386

3. S-Adenosyl-L-methionine:methylethanolamine phosphate N-methyltransferase, EC 2.1.1.103
   S-Adenosyl-L-methionine + N-Methylethanolamine phosphate → H+ + S-Adenosyl-homocysteine + Phosphodimethylethanolamine  (cytosol)
   Genes: NODE_3_37129_37860
   KEGG R06868; MetaNetX MNXR105385

Subsystem: choline biosynthesis I